SRR22360831_bin.3 (ParkinsonLab/Chicken_microbiome): Glycolysis / Gluconeogenesis
Organism: an organism or community that the file does not name
3 reactions.
The model file names no subsystems; reactions are grouped by the subsystem or pathway that their identifiers have in BiGG, VMH, KEGG or MetaCyc, so a group may be only a fragment of its pathway.

- ATP + Oxaloacetate ⇌ ADP + Phosphoenolpyruvate + CO2 in the cytosol. ATP:oxaloacetate carboxy-lyase (transphosphorylating;phosphoenolpyruvate-forming) (EC 4.1.1.49), no gene assigned. KEGG R00341; MetaNetX MNXR103099.
- 2-Phospho-D-glycerate ⇌ H2O + Phosphoenolpyruvate in the cytosol. 2-phospho-D-glycerate hydro-lyase (phosphoenolpyruvate-forming) (EC 4.2.1.11), no gene assigned. KEGG R00658; MetaNetX MNXR97932.
- Glucose-1-phosphate ⇌ D-glucose-6-phosphate in the cytosol. alpha-D-Glucose 1-phosphate 1,6-phosphomutase (EC 5.4.2.2, 2.7.5.1), no gene assigned. KEGG R08639; MetaNetX MNXR102548.